Pathway: Metabolic pathways - Elizabethkingia ursingii (part 2 of 6)
KEGG pathway ego01100
Organism: Elizabethkingia ursingii (Prokaryotes > Bacteria > Bacteroidota > Elizabethkingia)
Derived from the reference map by orthology, which does not show that the pathway is active here.

Methylcitrate cycle (module M00982, complete in this genome):
Step 8: (S)-Malate <=> Oxaloacetate. Reaction R00342 (BBD34_12810), as in step 10 of module M00009. Alternatively: Reaction R00361 (BBD34_15290), as in step 10 of module M00009.

Tryptophan biosynthesis, chorismate => tryptophan (module M00023, complete in this genome):
Step 1: Chorismate <=> Anthranilate. Chorismate + Ammonia <=> Anthranilate + Pyruvate + H2O (R00985, EC 4.1.3.27). Catalysed by anthranilate synthase component I: BBD34_18860; anthranilate synthase component II: BBD34_18850. Alternatively: Chorismate + L-Glutamine <=> Anthranilate + Pyruvate + L-Glutamate (R00986, EC 4.1.3.27). Catalysed by anthranilate synthase component I: BBD34_18860; anthranilate synthase component II: BBD34_18850.
Step 2: Anthranilate <=> N-(5-Phospho-D-ribosyl)anthranilate. N-(5-Phospho-D-ribosyl)anthranilate + Diphosphate <=> Anthranilate + 5-Phospho-alpha-D-ribose 1-diphosphate (R01073, EC 2.4.2.18). Catalysed by anthranilate phosphoribosyltransferase: BBD34_18845.
Step 3: N-(5-Phospho-D-ribosyl)anthranilate <=> 1-(2-Carboxyphenylamino)-1-deoxy-D-ribulose 5-phosphate (R03509, EC 5.3.1.24). Catalysed by phosphoribosylanthranilate isomerase: BBD34_18835.
Step 4: 1-(2-Carboxyphenylamino)-1-deoxy-D-ribulose 5-phosphate <=> Indoleglycerol phosphate. 1-(2-Carboxyphenylamino)-1-deoxy-D-ribulose 5-phosphate <=> Indoleglycerol phosphate + CO2 + H2O (R03508, EC 4.1.1.48). Catalysed by indole-3-glycerol phosphate synthase: BBD34_18840.
Step 5: Indoleglycerol phosphate <=> L-Tryptophan. L-Serine + Indoleglycerol phosphate <=> L-Tryptophan + D-Glyceraldehyde 3-phosphate + H2O (R02722, EC 4.2.1.20). Catalysed by tryptophan synthase alpha chain: BBD34_18825; tryptophan synthase beta chain: BBD34_18830.

Threonine biosynthesis, aspartate => homoserine => threonine (module M00018, complete in this genome):
Step 1: L-Aspartate <=> 4-Phospho-L-aspartate. ATP + L-Aspartate <=> ADP + 4-Phospho-L-aspartate (R00480, EC 2.7.2.4). Catalysed by aspartate kinase: BBD34_03835, BBD34_05075; bifunctional aspartokinase / homoserine dehydrogenase 1: BBD34_00365, BBD34_07365.
Step 2: 4-Phospho-L-aspartate <=> L-Aspartate 4-semialdehyde. L-Aspartate 4-semialdehyde + Orthophosphate + NADP+ <=> 4-Phospho-L-aspartate + NADPH + H+ (R02291, EC 1.2.1.11). Catalysed by aspartate-semialdehyde dehydrogenase: BBD34_08115.
Step 3: L-Aspartate 4-semialdehyde <=> L-Homoserine. L-Homoserine + NAD+ <=> L-Aspartate 4-semialdehyde + NADH + H+ (R01773, EC 1.1.1.3). Catalysed by bifunctional aspartokinase / homoserine dehydrogenase 1: BBD34_00365, BBD34_07365. Alternatively: L-Homoserine + NADP+ <=> L-Aspartate 4-semialdehyde + NADPH + H+ (R01775, EC 1.1.1.3). Catalysed by bifunctional aspartokinase / homoserine dehydrogenase 1: BBD34_00365, BBD34_07365.
Step 4: L-Homoserine <=> O-Phospho-L-homoserine. ATP + L-Homoserine <=> ADP + O-Phospho-L-homoserine (R01771, EC 2.7.1.39). Catalysed by homoserine kinase: BBD34_00370.
Step 5: O-Phospho-L-homoserine <=> L-Threonine. O-Phospho-L-homoserine + H2O <=> L-Threonine + Orthophosphate (R01466, EC 4.2.3.1). Catalysed by threonine synthase: BBD34_00375.

Lycopene biosynthesis, geranylgeranyl-PP => lycopene (module M00097, complete in this genome):
Step 1: Geranylgeranyl diphosphate <=> Prephytoene diphosphate. 2 Geranylgeranyl diphosphate <=> Diphosphate + Prephytoene diphosphate (R02065, EC 2.5.1.32). Catalysed by 15-cis-phytoene synthase: BBD34_03885.
Step 2: Prephytoene diphosphate <=> 15-cis-Phytoene. Prephytoene diphosphate <=> Diphosphate + 15-cis-Phytoene (R04218, EC 2.5.1.32). Catalysed by 15-cis-phytoene synthase: BBD34_03885.
Step 3: 15-cis-Phytoene <=> 15,9'-dicis-Phytofluene. Reaction R09653. No gene is listed for this step.
Step 4: 15,9'-dicis-Phytofluene <=> 9,15,9'-tricis-zeta-Carotene. Reaction R09654. No gene is listed for this step.
Step 5: 9,15,9'-tricis-zeta-Carotene <=> 9,9'-dicis-zeta-Carotene. Reaction R09655. No gene is listed for this step.
Step 6: 9,9'-dicis-zeta-Carotene <=> 7,9,9'-tricis-Neurosporene. Reaction R09656. No gene is listed for this step.
Step 7: 7,9,9'-tricis-Neurosporene <=> 7,9,7',9'-tetracis-Lycopene. Reaction R09658. No gene is listed for this step.
Step 8: 7,9,7',9'-tetracis-Lycopene <=> Lycopene. Reaction R07512. No gene is listed for this step.
Step 9: From the product of step 2: 15-cis-Phytoene <=> all-trans-Phytofluene. 15-cis-Phytoene + Acceptor <=> all-trans-Phytofluene + Reduced acceptor (R09692, EC 1.3.99.28, 1.3.99.29, 1.3.99.31). Catalysed by phytoene desaturase: BBD34_03890.
Step 10: all-trans-Phytofluene <=> all-trans-zeta-Carotene. all-trans-Phytofluene + Acceptor <=> all-trans-zeta-Carotene + Reduced acceptor (R04787, EC 1.3.99.28, 1.3.99.29, 1.3.99.31). Catalysed by phytoene desaturase: BBD34_03890.
Step 11: all-trans-zeta-Carotene <=> all-trans-Neurosporene. all-trans-zeta-Carotene + Reduced acceptor + Oxygen <=> all-trans-Neurosporene + 2 H2O + Acceptor (R04798, EC 1.3.99.26, 1.3.99.28, 1.3.99.31). Catalysed by phytoene desaturase: BBD34_03890.
Step 12: all-trans-Neurosporene <=> Lycopene. all-trans-Neurosporene + Reduced acceptor + Oxygen <=> Lycopene + Acceptor + 2 H2O (R04800, EC 1.3.99.26, 1.3.99.31). Catalysed by phytoene desaturase: BBD34_03890.

Guanine ribonucleotide biosynthesis, IMP => GDP,GTP (module M00050, complete in this genome):
Step 1: IMP <=> Xanthosine 5'-phosphate. IMP + NAD+ + H2O <=> Xanthosine 5'-phosphate + NADH + H+ (R01130, EC 1.1.1.205). Catalysed by IMP dehydrogenase: BBD34_10630.
Step 2: Xanthosine 5'-phosphate <=> GMP. ATP + Xanthosine 5'-phosphate + Ammonia <=> AMP + Diphosphate + GMP (R01230, EC 6.3.5.2). Catalysed by GMP synthase (glutamine-hydrolysing): BBD34_18145. Alternatively: ATP + Xanthosine 5'-phosphate + L-Glutamine + H2O <=> AMP + Diphosphate + GMP + L-Glutamate (R01231, EC 6.3.5.2). Catalysed by GMP synthase (glutamine-hydrolysing): BBD34_18145.
Step 3: GMP <=> GDP. ATP + GMP <=> ADP + GDP (R00332, EC 2.7.4.8). Catalysed by guanylate kinase: BBD34_11225.
Step 4: GDP <=> GTP. ATP + GDP <=> ADP + GTP (R00330, EC 2.7.4.6). Catalysed by nucleoside-diphosphate kinase: BBD34_00395.

Pyrimidine ribonucleotide biosynthesis, UMP => UDP/UTP,CDP/CTP (module M00052, complete in this genome):
Step 1: UMP <=> UDP. ATP + UMP <=> ADP + UDP (R00158, EC 2.7.4.22). Catalysed by uridylate kinase: BBD34_13100.
Step 2: UDP <=> UTP. ATP + UDP <=> ADP + UTP (R00156, EC 2.7.4.6). Catalysed by nucleoside-diphosphate kinase: BBD34_00395.
Step 3: UTP <=> CTP. ATP + UTP + Ammonia <=> ADP + Orthophosphate + CTP (R00571, EC 6.3.4.2). Catalysed by CTP synthase: BBD34_11955. Alternatively: ATP + UTP + L-Glutamine + H2O <=> ADP + Orthophosphate + CTP + L-Glutamate (R00573, EC 6.3.4.2). Catalysed by CTP synthase: BBD34_11955.
Step 4: CTP <=> CDP. ATP + CDP <=> ADP + CTP (R00570, EC 2.7.4.6). Catalysed by nucleoside-diphosphate kinase: BBD34_00395.

Pentose phosphate pathway, oxidative phase, glucose-6P => ribulose-5P (module M00006, complete in this genome):
Step 1: beta-D-Glucose 6-phosphate <=> D-Glucono-1,5-lactone 6-phosphate. beta-D-Glucose 6-phosphate + NADP+ <=> D-Glucono-1,5-lactone 6-phosphate + NADPH + H+ (R02736, EC 1.1.1.363, 1.1.1.49). Catalysed by glucose-6-phosphate 1-dehydrogenase: BBD34_02610. Alternatively: beta-D-Glucose 6-phosphate + NAD+ <=> D-Glucono-1,5-lactone 6-phosphate + NADH + H+ (R10907, EC 1.1.1.363). Catalysed by glucose-6-phosphate 1-dehydrogenase: BBD34_02610.
Step 2: D-Glucono-1,5-lactone 6-phosphate <=> 6-Phospho-D-gluconate. D-Glucono-1,5-lactone 6-phosphate + H2O <=> 6-Phospho-D-gluconate (R02035, EC 3.1.1.31). Catalysed by 6-phosphogluconolactonase: BBD34_02615; 6-phosphogluconolactonase: BBD34_02300, BBD34_13900.
Step 3: 6-Phospho-D-gluconate <=> D-Ribulose 5-phosphate. 6-Phospho-D-gluconate + NADP+ <=> D-Ribulose 5-phosphate + CO2 + NADPH + H+ (R01528, EC 1.1.1.44). Catalysed by 6-phosphogluconate dehydrogenase: BBD34_02605. Alternatively: 6-Phospho-D-gluconate + NAD+ <=> D-Ribulose 5-phosphate + CO2 + NADH + H+ (R10221, EC 1.1.1.343). Catalysed by 6-phosphogluconate dehydrogenase: BBD34_02605.

NAD biosynthesis, aspartate => quinolinate => NAD (module M00115, complete in this genome):
Step 1: L-Aspartate <=> Iminoaspartate. L-Aspartate + Oxygen <=> Iminoaspartate + Hydrogen peroxide (R00481, EC 1.4.3.16). Catalysed by L-aspartate oxidase: BBD34_08075.
Step 2: Iminoaspartate <=> Quinolinate. Quinolinate + 2 H2O + Orthophosphate <=> Iminoaspartate + Glycerone phosphate (R04292, EC 2.5.1.72). Catalysed by quinolinate synthase: BBD34_11230.
Step 3: Quinolinate <=> Nicotinate D-ribonucleotide. Nicotinate D-ribonucleotide + Diphosphate + CO2 <=> Quinolinate + 5-Phospho-alpha-D-ribose 1-diphosphate (R03348, EC 2.4.2.19). Catalysed by nicotinate-nucleotide pyrophosphorylase (carboxylating): BBD34_08090.
Step 4: Nicotinate D-ribonucleotide <=> Deamino-NAD+. ATP + Nicotinate D-ribonucleotide <=> Diphosphate + Deamino-NAD+ (R03005, EC 2.7.7.18). Catalysed by nicotinate-nucleotide adenylyltransferase: BBD34_07470.
Step 5: Deamino-NAD+ <=> NAD+. ATP + Deamino-NAD+ + Ammonia <=> AMP + Diphosphate + NAD+ (R00189, EC 6.3.1.5). Catalysed by NAD+ synthase: BBD34_15505.

Pantothenate biosynthesis, valine/L-aspartate => pantothenate (module M00119, complete in this genome):
Step 1: L-Valine <=> 3-Methyl-2-oxobutanoic acid. Reaction R01214 (BBD34_18420), as in step 5 of module M00019.
Step 2: 3-Methyl-2-oxobutanoic acid <=> 2-Dehydropantoate. 5,10-Methylenetetrahydrofolate + 3-Methyl-2-oxobutanoic acid + H2O <=> Tetrahydrofolate + 2-Dehydropantoate (R01226, EC 2.1.2.11). Catalysed by 3-methyl-2-oxobutanoate hydroxymethyltransferase: BBD34_08395.
Step 3: 2-Dehydropantoate <=> (R)-Pantoate. (R)-Pantoate + NADP+ <=> 2-Dehydropantoate + NADPH + H+ (R02472, EC 1.1.1.169). Catalysed by 2-dehydropantoate 2-reductase: BBD34_07010.
Step 4: New starting compound: L-Aspartate <=> beta-Alanine. L-Aspartate <=> beta-Alanine + CO2 (R00489, EC 4.1.1.11). Catalysed by aspartate 1-decarboxylase: BBD34_11670.
Step 5: (R)-Pantoate + beta-Alanine <=> Pantothenate. ATP + (R)-Pantoate + beta-Alanine <=> AMP + Diphosphate + Pantothenate (R02473, EC 6.3.2.1). Catalysed by pantoate--beta-alanine ligase: BBD34_05750.

Coenzyme A biosynthesis, pantothenate => CoA (module M00120, complete in this genome):
Step 1: Pantothenate <=> D-4'-Phosphopantothenate. ATP + Pantothenate <=> ADP + D-4'-Phosphopantothenate (R03018, EC 2.7.1.33). Catalysed by type III pantothenate kinase: BBD34_09020.
Step 2: D-4'-Phosphopantothenate <=> (R)-4'-Phosphopantothenoyl-L-cysteine. CTP + D-4'-Phosphopantothenate + L-Cysteine <=> CMP + Diphosphate + (R)-4'-Phosphopantothenoyl-L-cysteine (R04231, EC 6.3.2.5). Catalysed by phosphopantothenoylcysteine decarboxylase / phosphopantothenate---cysteine ligase: BBD34_08640.
Step 3: (R)-4'-Phosphopantothenoyl-L-cysteine <=> Pantetheine 4'-phosphate. (R)-4'-Phosphopantothenoyl-L-cysteine <=> Pantetheine 4'-phosphate + CO2 (R03269, EC 4.1.1.36). Catalysed by phosphopantothenoylcysteine decarboxylase / phosphopantothenate---cysteine ligase: BBD34_08640.
Step 4: Pantetheine 4'-phosphate <=> Dephospho-CoA. ATP + Pantetheine 4'-phosphate <=> Diphosphate + Dephospho-CoA (R03035, EC 2.7.7.3). Catalysed by pantetheine-phosphate adenylyltransferase: BBD34_06390.
Step 5: Dephospho-CoA <=> CoA. ATP + Dephospho-CoA <=> ADP + CoA (R00130, EC 2.7.1.24). Catalysed by dephospho-CoA kinase: BBD34_10980.

Biotin biosynthesis, pimeloyl-ACP/CoA => biotin (module M00123, complete in this genome):
Step 1: Pimeloyl-[acyl-carrier protein] <=> 8-Amino-7-oxononanoate. Pimeloyl-[acyl-carrier protein] + L-Alanine <=> 8-Amino-7-oxononanoate + Acyl-carrier protein + CO2 (R10124, EC 2.3.1.47). Catalysed by 8-amino-7-oxononanoate synthase: BBD34_13655.
Step 2: New starting compound: Pimeloyl-CoA <=> 8-Amino-7-oxononanoate. Pimeloyl-CoA + L-Alanine <=> 8-Amino-7-oxononanoate + CoA + CO2 (R03210, EC 2.3.1.47). Catalysed by 8-amino-7-oxononanoate synthase: BBD34_13655.
Step 3: 8-Amino-7-oxononanoate <=> 7,8-Diaminononanoate. S-Adenosyl-L-methionine + 8-Amino-7-oxononanoate <=> S-Adenosyl-4-methylthio-2-oxobutanoate + 7,8-Diaminononanoate (R03231, EC 2.6.1.62). Catalysed by adenosylmethionine---8-amino-7-oxononanoate aminotransferase: BBD34_13670.
Step 4: 7,8-Diaminononanoate <=> Dethiobiotin. ATP + 7,8-Diaminononanoate + CO2 <=> ADP + Orthophosphate + Dethiobiotin (R03182, EC 6.3.3.3). Catalysed by dethiobiotin synthetase: BBD34_13660.
Step 5: Dethiobiotin <=> Biotin. Dethiobiotin + Sulfur donor + 2 S-Adenosyl-L-methionine + 2 e- + 2 H+ <=> Biotin + 2 L-Methionine + 2 5'-Deoxyadenosine (R01078, EC 2.8.1.6). Catalysed by biotin synthase: BBD34_13665.

Methionine degradation (module M00035, complete in this genome):
Step 1: L-Methionine <=> S-Adenosyl-L-methionine. Orthophosphate + Diphosphate + S-Adenosyl-L-methionine <=> ATP + L-Methionine + H2O (R00177, EC 2.5.1.6). Catalysed by S-adenosylmethionine synthetase: BBD34_08200.
Step 2: S-Adenosyl-L-methionine <=> S-Adenosyl-L-homocysteine. S-Adenosyl-L-methionine + DNA cytosine <=> S-Adenosyl-L-homocysteine + 5-Methylcytosine in DNA (R04858, EC 2.1.1.37). Catalysed by DNA (cytosine-5)-methyltransferase 1: BBD34_12140.
Step 3: S-Adenosyl-L-homocysteine <=> L-Homocysteine. S-Adenosyl-L-homocysteine + H2O <=> Adenosine + L-Homocysteine (R00192, EC 3.13.2.1). Catalysed by adenosylhomocysteinase: BBD34_17850.
Step 4: L-Serine + L-Homocysteine <=> L-Cystathionine. L-Serine + L-Homocysteine <=> L-Cystathionine + H2O (R01290, EC 4.2.1.22). Catalysed by cystathionine beta-synthase: BBD34_02140, BBD34_14265.

Adenine ribonucleotide biosynthesis, IMP => ADP,ATP (module M00049, complete in this genome):
Step 1: IMP <=> N6-(1,2-Dicarboxyethyl)-AMP. GTP + IMP + L-Aspartate <=> GDP + Orthophosphate + N6-(1,2-Dicarboxyethyl)-AMP (R01135, EC 6.3.4.4). Catalysed by adenylosuccinate synthase: BBD34_16485.
Step 2: N6-(1,2-Dicarboxyethyl)-AMP <=> AMP. N6-(1,2-Dicarboxyethyl)-AMP <=> Fumarate + AMP (R01083, EC 4.3.2.2). Catalysed by adenylosuccinate lyase: BBD34_18060.
Step 3: AMP <=> ADP. ATP + AMP <=> 2 ADP (R00127, EC 2.7.4.3). Catalysed by adenylate kinase: BBD34_16435.
Step 4: ADP <=> ATP. ATP + NDP <=> ADP + Nucleoside triphosphate (R00331, EC 2.7.4.6). Catalysed by nucleoside-diphosphate kinase: BBD34_00395.

CMP-KDO biosynthesis, ribulose-5P => CMP-KDO (module M00063, complete in this genome):
Step 1: D-Ribulose 5-phosphate <=> D-Arabinose 5-phosphate. D-Arabinose 5-phosphate <=> D-Ribulose 5-phosphate (R01530, EC 5.3.1.13). Catalysed by arabinose-5-phosphate isomerase: BBD34_02095.
Step 2: D-Arabinose 5-phosphate <=> 3-Deoxy-D-manno-octulosonate 8-phosphate. 3-Deoxy-D-manno-octulosonate 8-phosphate + Orthophosphate <=> Phosphoenolpyruvate + D-Arabinose 5-phosphate + H2O (R03254, EC 2.5.1.55). Catalysed by 2-dehydro-3-deoxyphosphooctonate aldolase (KDO 8-P synthase): BBD34_02115.
Step 3: 3-Deoxy-D-manno-octulosonate 8-phosphate <=> 3-Deoxy-D-manno-octulosonate. 3-Deoxy-D-manno-octulosonate 8-phosphate + H2O <=> 3-Deoxy-D-manno-octulosonate + Orthophosphate (R03350, EC 3.1.3.45). Catalysed by 3-deoxy-D-manno-octulosonate 8-phosphate phosphatase (KDO 8-P phosphatase): BBD34_09300.
Step 4: 3-Deoxy-D-manno-octulosonate <=> CMP-3-deoxy-D-manno-octulosonate. CTP + 3-Deoxy-D-manno-octulosonate <=> Diphosphate + CMP-3-deoxy-D-manno-octulosonate (R03351, EC 2.7.7.38). Catalysed by 3-deoxy-manno-octulosonate cytidylyltransferase (CMP-KDO synthetase): BBD34_02230.

Histidine degradation, histidine => N-formiminoglutamate => glutamate (module M00045, complete in this genome):
Step 1: L-Histidine <=> Urocanate. L-Histidine <=> Urocanate + Ammonia (R01168, EC 4.3.1.3). Catalysed by histidine ammonia-lyase: BBD34_11075.
Step 2: Urocanate <=> 4-Imidazolone-5-propanoate. 4-Imidazolone-5-propanoate <=> Urocanate + H2O (R02914, EC 4.2.1.49). Catalysed by urocanate hydratase: BBD34_16185.
Step 3: 4-Imidazolone-5-propanoate <=> N-Formimino-L-glutamate. 4-Imidazolone-5-propanoate + H2O <=> N-Formimino-L-glutamate (R02288, EC 3.5.2.7). Catalysed by imidazolonepropionase: BBD34_11000.
Step 4: N-Formimino-L-glutamate <=> N-Formyl-L-glutamate. Reaction R02286. No gene is listed for this step.
Step 5: N-Formyl-L-glutamate <=> L-Glutamate. Reaction R00525. No gene is listed for this step.
  Alternative to steps 4-5: N-Formimino-L-glutamate <=> L-Glutamate. N-Formimino-L-glutamate + H2O <=> L-Glutamate + Formamide (R02285, EC 3.5.3.8). Catalysed by formiminoglutamase: BBD34_11005.

Pentose phosphate pathway, non-oxidative phase, fructose-6P => ribose-5P (module M00007, complete in this genome):
Step 1: D-Fructose 6-phosphate + D-Glyceraldehyde 3-phosphate <=> D-Erythrose 4-phosphate + D-Xylulose 5-phosphate (R01067, EC 2.2.1.1). Catalysed by transketolase: BBD34_05480, BBD34_05485.
Step 2: D-Erythrose 4-phosphate + D-Fructose 6-phosphate <=> Sedoheptulose 7-phosphate + D-Glyceraldehyde 3-phosphate. Sedoheptulose 7-phosphate + D-Glyceraldehyde 3-phosphate <=> D-Erythrose 4-phosphate + D-Fructose 6-phosphate (R08575, EC 2.2.1.2). Catalysed by transaldolase: BBD34_00085.
Step 3: Sedoheptulose 7-phosphate + D-Glyceraldehyde 3-phosphate <=> D-Ribose 5-phosphate + D-Xylulose 5-phosphate (R01641, EC 2.2.1.1). Catalysed by transketolase: BBD34_05480, BBD34_05485.
Step 4: D-Xylulose 5-phosphate <=> D-Ribulose 5-phosphate. D-Ribulose 5-phosphate <=> D-Xylulose 5-phosphate (R01529, EC 5.1.3.1). Catalysed by ribulose-phosphate 3-epimerase: BBD34_00405.
Step 5: D-Ribulose 5-phosphate <=> D-Ribose 5-phosphate. Reaction R01056. No gene is listed for this step.

Glycine cleavage system (module M00621, complete in this genome):
Step 1: Glycine + Lipoylprotein <=> [Protein]-S8-aminomethyldihydrolipoyllysine + CO2 (R03425, EC 1.4.4.2). Catalysed by glycine cleavage system P protein (glycine dehydrogenase): BBD34_02065.
Step 2: [Protein]-S8-aminomethyldihydrolipoyllysine + Tetrahydrofolate <=> Dihydrolipoylprotein + 5,10-Methylenetetrahydrofolate + Ammonia (R04125, EC 2.1.2.10). Catalysed by glycine cleavage system T protein (aminomethyltransferase): BBD34_18515.
Step 3: Dihydrolipoylprotein <=> Lipoylprotein. Dihydrolipoylprotein + NAD+ <=> Lipoylprotein + NADH + H+ (R03815, EC 1.8.1.4). Catalysed by dihydrolipoyl dehydrogenase: BBD34_01120, BBD34_01790.
Step 4: From the substrate of step 2: Glycine + Tetrahydrofolate <=> Ammonia + 5,10-Methylenetetrahydrofolate. Glycine + Tetrahydrofolate + NAD+ <=> 5,10-Methylenetetrahydrofolate + Ammonia + CO2 + NADH + H+ (R01221, EC 1.4.1.27). Catalysed by glycine cleavage system P protein (glycine dehydrogenase): BBD34_02065; dihydrolipoyl dehydrogenase: BBD34_01120, BBD34_01790; glycine cleavage system T protein (aminomethyltransferase): BBD34_18515; glycine cleavage system H protein: BBD34_06515.

Galactose degradation, Leloir pathway, galactose => alpha-D-glucose-1P (module M00632, complete in this genome):
Step 1: D-Galactose <=> alpha-D-Galactose (R10619, EC 5.1.3.3). Catalysed by aldose 1-epimerase: BBD34_15340.
Step 2: alpha-D-Galactose <=> alpha-D-Galactose 1-phosphate. ATP + alpha-D-Galactose <=> ADP + alpha-D-Galactose 1-phosphate (R01092, EC 2.7.1.6). Catalysed by galactokinase: BBD34_15335.
Step 3: alpha-D-Galactose 1-phosphate + UDP-glucose <=> UDP-alpha-D-galactose + D-Glucose 1-phosphate. UDP-glucose + alpha-D-Galactose 1-phosphate <=> D-Glucose 1-phosphate + UDP-alpha-D-galactose (R00955, EC 2.7.7.12). Catalysed by UDPglucose--hexose-1-phosphate uridylyltransferase: BBD34_15330.
Step 4: UDP-alpha-D-galactose <=> UDP-glucose. UDP-glucose <=> UDP-alpha-D-galactose (R00291, EC 5.1.3.2). Catalysed by UDP-glucose 4-epimerase: BBD34_18240.

Leucine biosynthesis, 2-oxoisovalerate => 2-oxoisocaproate (module M00432, complete in this genome):
Step 1: 3-Methyl-2-oxobutanoic acid + Acetyl-CoA <=> alpha-Isopropylmalate. alpha-Isopropylmalate + CoA <=> Acetyl-CoA + 3-Methyl-2-oxobutanoic acid + H2O (R01213, EC 2.3.3.13). Catalysed by 2-isopropylmalate synthase: BBD34_01970.
Step 2: alpha-Isopropylmalate => (2R,3S)-3-Isopropylmalate. alpha-Isopropylmalate <=> 2-Isopropylmaleate + H2O (R03968, EC 4.2.1.33). Catalysed by 3-isopropylmalate/(R)-2-methylmalate dehydratase large subunit: BBD34_01965; 3-isopropylmalate/(R)-2-methylmalate dehydratase small subunit: BBD34_01960. Then: (2R,3S)-3-Isopropylmalate <=> 2-Isopropylmaleate + H2O (R04001, EC 4.2.1.33). Catalysed by 3-isopropylmalate/(R)-2-methylmalate dehydratase large subunit: BBD34_01965; 3-isopropylmalate/(R)-2-methylmalate dehydratase small subunit: BBD34_01960.
Step 3: (2R,3S)-3-Isopropylmalate <=> 4-Methyl-2-oxopentanoate. (2R,3S)-3-Isopropylmalate + NAD+ <=> (2S)-2-Isopropyl-3-oxosuccinate + NADH + H+ (R04426, EC 1.1.1.85). Catalysed by 3-isopropylmalate dehydrogenase: BBD34_01955. Then: 4-Methyl-2-oxopentanoate + CO2 <=> (2S)-2-Isopropyl-3-oxosuccinate (R01652). Non-enzymatic.

Fatty acid biosynthesis, initiation (module M00082, complete in this genome):
Step 1: Acetyl-CoA <=> Malonyl-CoA. ATP + Acetyl-CoA + HCO3- <=> ADP + Orthophosphate + Malonyl-CoA (R00742, EC 6.4.1.2). Catalysed by acetyl-CoA carboxylase, biotin carboxylase subunit: BBD34_10695; acetyl-CoA carboxylase carboxyl transferase subunit alpha: BBD34_10645; acetyl-CoA carboxylase carboxyl transferase subunit beta: BBD34_08860; acetyl-CoA carboxylase biotin carboxyl carrier protein: BBD34_10700.
Step 2: Malonyl-CoA <=> Malonyl-[acyl-carrier protein]. Malonyl-CoA + Acyl-carrier protein <=> CoA + Malonyl-[acyl-carrier protein] (R01626, EC 2.3.1.39). Catalysed by [acyl-carrier-protein] S-malonyltransferase: BBD34_07925.
Step 3: From the substrate of step 1: Acetyl-CoA <=> Acetyl-[acyl-carrier protein]. Reaction R01624. No gene is listed for this step.
Step 4: Acetyl-[acyl-carrier protein] + Malonyl-[acyl-carrier protein] <=> Acetoacetyl-[acp]. Reaction R04355 (BBD34_11030, BBD34_16030, BBD34_16785), as in step 1 of module M00083.
  Alternative to steps 3-4: Acetyl-CoA + Malonyl-[acyl-carrier protein] <=> Acetoacetyl-[acp]. Acetyl-CoA + Malonyl-[acyl-carrier protein] <=> Acetoacetyl-[acp] + CoA + CO2 (R10707, EC 2.3.1.180). Catalysed by 3-oxoacyl-[acyl-carrier-protein] synthase III: BBD34_05925, BBD34_16225, BBD34_17920.

dTDP-L-Rha biosynthesis, Glc-1P => dTDP-L-Rha (module M00793, complete in this genome):
Step 1: D-Glucose 1-phosphate <=> dTDP-glucose. dTTP + D-Glucose 1-phosphate <=> Diphosphate + dTDP-glucose (R02328, EC 2.7.7.24). Catalysed by glucose-1-phosphate thymidylyltransferase: BBD34_05835.
Step 2: dTDP-glucose <=> dTDP-4-oxo-6-deoxy-D-glucose. dTDP-glucose <=> dTDP-4-oxo-6-deoxy-D-glucose + H2O (R06513, EC 4.2.1.46). Catalysed by dTDP-glucose 4,6-dehydratase: BBD34_05845.
Step 3: dTDP-4-oxo-6-deoxy-D-glucose <=> dTDP-4-dehydro-beta-L-rhamnose (R06514, EC 5.1.3.13). Catalysed by dTDP-4-dehydrorhamnose 3,5-epimerase: BBD34_05850.
Step 4: dTDP-4-dehydro-beta-L-rhamnose <=> dTDP-L-rhamnose. dTDP-L-rhamnose + NADP+ <=> dTDP-4-dehydro-beta-L-rhamnose + NADPH + H+ (R02777, EC 1.1.1.133). Catalysed by dTDP-4-dehydrorhamnose reductase: BBD34_08840, BBD34_10345.

Lipoic acid biosynthesis, plants and bacteria, octanoyl-ACP => dihydrolipoyl-E2/H (module M00881, complete in this genome):
Step 1: Octanoyl-[acp] <=> [Lipoyl-carrier protein E2]-N6-octanoyl-L-lysine. Octanoyl-[acp] + Lipoyl-carrier protein E2 <=> [Lipoyl-carrier protein E2]-N6-octanoyl-L-lysine + Acyl-carrier protein (R12427, EC 2.3.1.181). Catalysed by lipoyl(octanoyl) transferase: BBD34_01405.
Step 2: [Lipoyl-carrier protein E2]-N6-octanoyl-L-lysine <=> Enzyme N6-(dihydrolipoyl)lysine. [Lipoyl-carrier protein E2]-N6-octanoyl-L-lysine + [Fe-S] cluster scaffold protein carrying a [4Fe-4S]2+ cluster + 2 S-Adenosyl-L-methionine + 2 Reduced [2Fe-2S] ferredoxin + 8 H+ <=> Enzyme N6-(dihydrolipoyl)lysine + [Fe-S] cluster scaffold protein + 2 Hydrogen sulfide + 4 Fe2+ + 2 L-Methionine + 2 5'-Deoxyadenosine + 2 Oxidized [2Fe-2S] ferredoxin (R12423, EC 2.8.1.8). Catalysed by lipoyl synthase: BBD34_15600.
Step 3: From the substrate of step 1: Octanoyl-[acp] <=> [Glycine cleavage system H]-N6-octanoyl-L-lysine. Octanoyl-[acp] + Glycine cleavage system H <=> [Glycine cleavage system H]-N6-octanoyl-L-lysine + Acyl-carrier protein (R12428, EC 2.3.1.181). Catalysed by lipoyl(octanoyl) transferase: BBD34_01405.
Step 4: [Glycine cleavage system H]-N6-octanoyl-L-lysine <=> Dihydrolipoylprotein. [Glycine cleavage system H]-N6-octanoyl-L-lysine + [Fe-S] cluster scaffold protein carrying a [4Fe-4S]2+ cluster + 2 S-Adenosyl-L-methionine + 2 Reduced [2Fe-2S] ferredoxin + 8 H+ <=> Dihydrolipoylprotein + [Fe-S] cluster scaffold protein + 2 Hydrogen sulfide + 4 Fe2+ + 2 L-Methionine + 2 5'-Deoxyadenosine + 2 Oxidized [2Fe-2S] ferredoxin (R12424, EC 2.8.1.8). Catalysed by lipoyl synthase: BBD34_15600.

Proline metabolism (module M00972, complete in this genome):
Step 1: L-Ornithine <=> L-Glutamate 5-semialdehyde. L-Ornithine + 2-Oxoglutarate <=> L-Glutamate 5-semialdehyde + L-Glutamate (R00667, EC 2.6.1.13). Catalysed by ornithine--oxo-acid transaminase: BBD34_10690.
Step 2: L-Glutamate 5-semialdehyde <=> (S)-1-Pyrroline-5-carboxylate. L-Glutamate 5-semialdehyde <=> (S)-1-Pyrroline-5-carboxylate + H2O (R03314). Non-enzymatic.
Step 3: (S)-1-Pyrroline-5-carboxylate <=> L-Proline. L-Proline + NAD+ <=> (S)-1-Pyrroline-5-carboxylate + NADH + H+ (R01248, EC 1.5.1.2). Catalysed by pyrroline-5-carboxylate reductase: BBD34_02420. Alternatively: L-Proline + NADP+ <=> (S)-1-Pyrroline-5-carboxylate + NADPH + H+ (R01251, EC 1.5.1.2). Catalysed by pyrroline-5-carboxylate reductase: BBD34_02420.
Step 4: L-Proline <=> (S)-1-Pyrroline-5-carboxylate. L-Proline + Quinone <=> (S)-1-Pyrroline-5-carboxylate + Hydroquinone (R01253, EC 1.5.5.2). Catalysed by proline dehydrogenase: BBD34_01210, BBD34_18815.

Thiamine salvage pathway, HMP/HET => TMP (module M00899, complete in this genome):
Step 1: 5-(2-Hydroxyethyl)-4-methylthiazole <=> 4-Methyl-5-(2-phosphooxyethyl)thiazole. ATP + 5-(2-Hydroxyethyl)-4-methylthiazole <=> ADP + 4-Methyl-5-(2-phosphooxyethyl)thiazole (R04448, EC 2.7.1.50). Catalysed by hydroxyethylthiazole kinase: BBD34_14935.
Step 2: New starting compound: 4-Amino-5-hydroxymethyl-2-methylpyrimidine <=> 4-Amino-2-methyl-5-(phosphooxymethyl)pyrimidine. ATP + 4-Amino-5-hydroxymethyl-2-methylpyrimidine <=> ADP + 4-Amino-2-methyl-5-(phosphooxymethyl)pyrimidine (R03471, EC 2.7.1.49). Catalysed by hydroxymethylpyrimidine/phosphomethylpyrimidine kinase: BBD34_14925.
Step 3: 4-Amino-2-methyl-5-(phosphooxymethyl)pyrimidine <=> 4-Amino-5-hydroxymethyl-2-methylpyrimidine diphosphate. ATP + 4-Amino-2-methyl-5-(phosphooxymethyl)pyrimidine <=> ADP + 4-Amino-5-hydroxymethyl-2-methylpyrimidine diphosphate (R04509, EC 2.7.4.7). Catalysed by hydroxymethylpyrimidine/phosphomethylpyrimidine kinase: BBD34_14925.
Step 4: 4-Amino-5-hydroxymethyl-2-methylpyrimidine diphosphate + 4-Methyl-5-(2-phosphooxyethyl)thiazole <=> Thiamin monophosphate. 4-Amino-5-hydroxymethyl-2-methylpyrimidine diphosphate + 4-Methyl-5-(2-phosphooxyethyl)thiazole <=> Diphosphate + Thiamin monophosphate (R03223, EC 2.5.1.3). Catalysed by thiamine-phosphate pyrophosphorylase: BBD34_03430, BBD34_03435, BBD34_14930.

C10-C20 isoprenoid biosynthesis, bacteria (module M00364, complete in this genome):
Step 1: Dimethylallyl diphosphate + Isopentenyl diphosphate <=> Geranyl diphosphate. Dimethylallyl diphosphate + Isopentenyl diphosphate <=> Diphosphate + Geranyl diphosphate (R01658, EC 2.5.1.1). Catalysed by geranylgeranyl diphosphate synthase, type II: BBD34_16460.
Step 2: Geranyl diphosphate + Isopentenyl diphosphate <=> trans,trans-Farnesyl diphosphate. Geranyl diphosphate + Isopentenyl diphosphate <=> Diphosphate + trans,trans-Farnesyl diphosphate (R02003, EC 2.5.1.10). Catalysed by geranylgeranyl diphosphate synthase, type II: BBD34_16460.
Step 3: trans,trans-Farnesyl diphosphate + Isopentenyl diphosphate <=> Geranylgeranyl diphosphate. trans,trans-Farnesyl diphosphate + Isopentenyl diphosphate <=> Diphosphate + Geranylgeranyl diphosphate (R02061, EC 2.5.1.29). Catalysed by geranylgeranyl diphosphate synthase, type II: BBD34_16460.

Phosphatidylethanolamine (PE) biosynthesis, PA => PS => PE (module M00093, complete in this genome):
Step 1: Phosphatidate <=> CDP-diacylglycerol. CTP + Phosphatidate <=> Diphosphate + CDP-diacylglycerol (R01799, EC 2.7.7.41). Catalysed by phosphatidate cytidylyltransferase: BBD34_10265.
Step 2: CDP-diacylglycerol <=> Phosphatidylserine. CDP-diacylglycerol + L-Serine <=> CMP + Phosphatidylserine (R01800, EC 2.7.8.8). Catalysed by CDP-diacylglycerol---serine O-phosphatidyltransferase: BBD34_11595.
Step 3: Phosphatidylserine <=> Phosphatidylethanolamine. Phosphatidylserine <=> Phosphatidylethanolamine + CO2 (R02055, EC 4.1.1.65). Catalysed by phosphatidylserine decarboxylase: BBD34_10270.

Glycogen biosynthesis, glucose-1P => glycogen/starch (module M00854, complete in this genome):
Step 1: D-Glucose 1-phosphate <=> UDP-glucose. Reaction R00289. No gene is listed for this step.
Step 2: UDP-glucose <=> Amylose. Reaction R00292. No gene is listed for this step.
Step 3: From the substrate of step 1: D-Glucose 1-phosphate <=> ADP-glucose. ATP + D-Glucose 1-phosphate <=> Diphosphate + ADP-glucose (R00948, EC 2.7.7.27). Catalysed by glucose-1-phosphate adenylyltransferase: BBD34_17995.
Step 4: ADP-glucose <=> Amylose. ADP-glucose + Amylose <=> ADP + Amylose (R02421, EC 2.4.1.21). Catalysed by starch synthase: BBD34_05745, BBD34_17990.
Step 5: Amylose <=> Starch (R02110, EC 2.4.1.18). Catalysed by 1,4-alpha-glucan branching enzyme: BBD34_17985.

GDP-Man biosynthesis, Fru-6P => GDP-Man (module M01000, complete in this genome):
Step 1: D-Fructose 6-phosphate <=> D-Mannose 6-phosphate. D-Mannose 6-phosphate <=> D-Fructose 6-phosphate (R00772, EC 5.3.1.8). Catalysed by mannose-6-phosphate isomerase: BBD34_11435.
Step 2: D-Mannose 6-phosphate <=> D-Mannose 1-phosphate (R01818, EC 5.4.2.8). Catalysed by phosphomannomutase: BBD34_09450.
Step 3: D-Mannose 1-phosphate <=> GDP-mannose. GTP + D-Mannose 1-phosphate <=> Diphosphate + GDP-mannose (R00885, EC 2.7.7.13). Catalysed by mannose-1-phosphate guanylyltransferase: BBD34_10030.

GDP-L-Fuc biosynthesis, GDP-Man => GDP-L-Fuc (module M01016, complete in this genome):
Step 1: GDP-mannose <=> GDP-4-dehydro-6-deoxy-D-mannose. GDP-mannose <=> GDP-4-dehydro-6-deoxy-D-mannose + H2O (R00888, EC 4.2.1.47). Catalysed by GDPmannose 4,6-dehydratase: BBD34_06040.
Step 2: GDP-4-dehydro-6-deoxy-D-mannose <=> GDP-L-fucose. GDP-L-fucose + NADP+ <=> GDP-4-dehydro-6-deoxy-D-mannose + NADPH + H+ (R05692, EC 1.1.1.271). Catalysed by GDP-L-fucose synthase: BBD34_06045.

UDP-GlcA/GalA biosynthesis, UDP-Glc => UDP-GlcA => UDP-GalA (module M00999, complete in this genome):
Step 1: UDP-glucose <=> UDP-glucuronate. UDP-glucose + H2O + 2 NAD+ <=> UDP-glucuronate + 2 NADH + 2 H+ (R00286, EC 1.1.1.22). Catalysed by UDPglucose 6-dehydrogenase: BBD34_08020.
Step 2: UDP-glucuronate <=> UDP-D-galacturonate (R01385, EC 5.1.3.6). Catalysed by UDP-glucuronate 4-epimerase: BBD34_09675.

Heme biosynthesis, plants and bacteria, glutamate => heme (module M00121, partly present):
Step 1: L-Glutamate <=> L-Glutamyl-tRNA(Glu). tRNA(Glu) + L-Glutamate + ATP <=> L-Glutamyl-tRNA(Glu) + Diphosphate + AMP (R05578, EC 6.1.1.24). Catalysed by nondiscriminating glutamyl-tRNA synthetase: BBD34_10650.
Step 2: L-Glutamyl-tRNA(Glu) <=> (S)-4-Amino-5-oxopentanoate. L-Glutamyl-tRNA(Glu) + NADPH + H+ <=> (S)-4-Amino-5-oxopentanoate + tRNA(Glu) + NADP+ (R04109, EC 1.2.1.70). Catalysed by glutamyl-tRNA reductase: BBD34_09040.
Step 3: (S)-4-Amino-5-oxopentanoate <=> 5-Aminolevulinate. 5-Aminolevulinate <=> (S)-4-Amino-5-oxopentanoate (R02272, EC 5.4.3.8). Catalysed by glutamate-1-semialdehyde 2,1-aminomutase: BBD34_12650.
Step 4: 5-Aminolevulinate <=> Porphobilinogen. 2 5-Aminolevulinate <=> Porphobilinogen + 2 H2O (R00036, EC 4.2.1.24). Catalysed by porphobilinogen synthase: BBD34_12395.
Step 5: Porphobilinogen <=> Hydroxymethylbilane. 4 Porphobilinogen + H2O <=> Hydroxymethylbilane + 4 Ammonia (R00084, EC 2.5.1.61). Catalysed by hydroxymethylbilane synthase: BBD34_09045.
Step 6: Hydroxymethylbilane <=> Uroporphyrinogen III. Hydroxymethylbilane <=> Uroporphyrinogen III + H2O (R03165, EC 4.2.1.75). Catalysed by uroporphyrinogen-III synthase: BBD34_09050, BBD34_10215.
Step 7: Uroporphyrinogen III <=> Coproporphyrinogen III. Uroporphyrinogen III <=> Coproporphyrinogen III + 4 CO2 (R03197, EC 4.1.1.37). Catalysed by uroporphyrinogen decarboxylase: BBD34_09055.
Step 8: Coproporphyrinogen III <=> Protoporphyrinogen IX. Coproporphyrinogen III + 2 S-Adenosyl-L-methionine <=> Protoporphyrinogen IX + 2 CO2 + 2 L-Methionine + 2 5'-Deoxyadenosine (R06895, EC 1.3.98.3). Catalysed by oxygen-independent coproporphyrinogen III oxidase: BBD34_19120.
Step 9: Protoporphyrinogen IX <=> Protoporphyrin. Protoporphyrinogen IX + 3 Acceptor <=> Protoporphyrin + 3 Reduced acceptor (R12605, EC 1.3.99.-). Catalysed by protoporphyrinogen IX oxidase: BBD34_16075.
Step 10: Protoporphyrin <=> Heme. Protoporphyrin + Fe2+ <=> Heme + 2 H+ (R00310, EC 4.98.1.1). Catalysed by protoporphyrin/coproporphyrin ferrochelatase: BBD34_11395.

Lysine biosynthesis, succinyl-DAP pathway, aspartate => lysine (module M00016, partly present):
Step 1: L-Aspartate <=> 4-Phospho-L-aspartate. Reaction R00480 (BBD34_03835, BBD34_05075, BBD34_00365, BBD34_07365), as in step 1 of module M00018.
